EMBL GEMs Aeromonas hydrophila subsp hydrophila ATCC 7966: Threonine and Lysine Metabolism
Organism: Aeromonas hydrophila subsp hydrophila ATCC 7966
15 reactions and 21 genes.
The model file names no subsystems; reactions are grouped by the subsystem or pathway that their identifiers have in BiGG, VMH, KEGG or MetaCyc, so a group may be only a fragment of its pathway.

1. Aspartate kinase (ASPK), EC 2.7.2.4
   L-Aspartate + ATP <-> 4-Phospho-L-aspartate + ADP  (cytosol)
   Genes: YP_855123.1 or YP_857080.1 or YP_857522.1 or YP_858161.1

2. Aspartate-semialdehyde dehydrogenase (ASAD), EC 1.2.1.11
   L-Aspartate 4-semialdehyde + NADP+ + Phosphate <-> 4-Phospho-L-aspartate + H+ + NADPH  (cytosol)
   Genes: YP_856476.1 or YP_857190.1

3. L-allo-threonine dehydrogenase (ATHRDHr), EC 1.1.1.381
   L-Allo-threonine + NADP+ <-> L-2-Amino-3-oxobutanoate + H+ + NADPH  (cytosol)
   Genes: YP_854874.1 or YP_855033.1

4. Homoserine dehydrogenase (NADPH) (HSDy), EC 1.1.1.3
   L-Homoserine + NADP+ <-> L-Aspartate 4-semialdehyde + H+ + NADPH  (cytosol)
   Genes: YP_855123.1 or YP_857522.1

5. Dihydrodipicolinate synthase (DHDPS)
   L-Aspartate 4-semialdehyde + Pyruvate -> 2,3-Dihydrodipicolinate + H+ + 2 H2O  (cytosol)
   Genes: YP_855439.1 or YP_858249.1

6. Dihydrodipicolinate reductase (NADPH) (DHDPRy), EC 1.3.1.26
   2,3-Dihydrodipicolinate + H+ + NADPH -> NADP+ + 2,3,4,5-Tetrahydrodipicolinate  (cytosol)
   Genes: YP_857233.2

7. Tetrahydrodipicolinate succinylase (THDPS), EC 2.3.1.117
   H2O + Succinyl-CoA + 2,3,4,5-Tetrahydrodipicolinate -> CoA + N-Succinyl-2-L-amino-6-oxoheptanedioate  (cytosol)
   Genes: YP_855711.1

8. Succinyldiaminopimelate transaminase (SDPTA), EC 2.6.1.17
   2-Oxoglutarate + N-Succinyl-LL-2,6-diaminoheptanedioate <-> L-Glutamate + N-Succinyl-2-L-amino-6-oxoheptanedioate  (cytosol)
   Genes: YP_857671.1

9. Homoserine kinase (HSK), EC 2.7.1.39
   ATP + L-Homoserine -> ADP + H+ + O-Phospho-L-homoserine  (cytosol)
   Genes: YP_857521.1

10. Threonine synthase (THRS), EC 4.2.3.1
   H2O + O-Phospho-L-homoserine -> Phosphate + L-Threonine  (cytosol)
   Genes: YP_855307.1 or YP_857520.1

11. Phospho-L-threonine phosphatase (periplasmic) (PTHRpp), EC 3.1.3
   H2O + L-Threonine O-3-phosphate -> Phosphate + L-Threonine  (periplasm)
   Genes: YP_854954.1

12. Succinyl-diaminopimelate desuccinylase (SDPDS), EC 3.5.1.18
   H2O + N-Succinyl-LL-2,6-diaminoheptanedioate -> LL-2,6-Diaminoheptanedioate + Succinate  (cytosol)
   Genes: YP_856016.1

13. Diaminopimelate epimerase (DAPE), EC 5.1.1.7
   LL-2,6-Diaminoheptanedioate <-> Meso-2,6-Diaminoheptanedioate  (cytosol)
   Genes: YP_855007.1

14. Diaminopimelate decarboxylase (DAPDC), EC 4.1.1.20
   Meso-2,6-Diaminoheptanedioate + H+ -> CO2 + L-Lysine  (cytosol)
   Genes: YP_855006.1

15. Lysine decarboxylase (LYSDC), EC 4.1.1.18
   H+ + L-Lysine -> 1,5-Diaminopentane + CO2  (cytosol)
   Genes: YP_855733.1

Genes: YP_856476.1, YP_857190.1, YP_855123.1, YP_857080.1, YP_857522.1, YP_858161.1, YP_854874.1, YP_855033.1, YP_855006.1, YP_855007.1, YP_857233.2, YP_855439.1, YP_858249.1, YP_857521.1, YP_855733.1, YP_854954.1, YP_856016.1, YP_857671.1, YP_855711.1, YP_855307.1, YP_857520.1